One subsystem of 887325.3 (emmamglass/ProbioticsAndWomensHealth), a genome-scale metabolic model of Lachnoanaerobaculum saburreum DSM 3986: 9 reactions and 17 genes.
The model file names no subsystems; reactions are grouped by the subsystem or pathway that their identifiers have in BiGG, VMH, KEGG or MetaCyc, so a group may be only a fragment of its pathway.
Gene identifiers with a prefix, such as bae:BATR1942_12745, appear to be sequence matches in KEGG and can belong to other species.

1. 'malic' enzyme, EC 1.1.1.38, 1.1.1.39
   L-Malate + NAD <=> NADH + CO2 + Pyruvate  (cytosol)
   Genes: bae:BATR1942_12745 or lua:D4A81_03375 or cac:CA_C1589

2. Pyruvate Formate Lyase, EC 2.3.1.54
   CoA + Pyruvate <=> Formate + Acetyl-CoA  (cytosol)
   Genes: lua:D4A81_06730

3. Acetyl-CoA:propanoate CoA-transferase, EC 2.8.3.1
   Propionate + Acetyl-CoA <=> Acetate + Propionyl-CoA  (cytosol)
   Genes: lua:D4A81_03335

4. ATP:pyruvate, water phosphotransferase, EC 2.7.9.2
   H2O + ATP + Pyruvate => AMP + Phosphoenolpyruvate + Phosphate + 3 H+  (cytosol)
   Genes: cac:CA_C0801 or metf:CFE53_04385

5. NTP:pyruvate O2-phosphotransferase, EC 2.7.1.40
   NTP + Pyruvate <=> NDP + Phosphoenolpyruvate + H+  (cytosol)
   Genes: lua:D4A81_12345 or mlp:MLM_2537

6. Ppdk, EC 2.7.9.1
   ATP + Phosphate + Pyruvate => PPi + AMP + Phosphoenolpyruvate + 2 H+  (cytosol)
   Genes: lua:D4A81_10370

7. Glyoxalase Ii, EC 3.1.2.6
   (R)-S-Lactoylglutathione + H2O <=> GSH + H+ + D-Lactate  (cytosol)
   Genes: lua:D4A81_06165 or nph:NP_4032A or byl:A4V09_07020 or haxi:HAALTHF_35130n

8. (R)-S-Lactoylglutathione methylglyoxal-lyase (isomerizing), EC 4.4.1.5
   (R)-S-Lactoylglutathione <=> GSH + 2-Oxopropanal  (cytosol)
   Genes: lua:D4A81_08275

9. Oxaloacetate Carboxy-Lyase (Pyruvate-Forming), EC 1.1.1.38, 1.1.1.40, 4.1.1.112
   Oxaloacetate + H+ => CO2 + Pyruvate  (cytosol)
   Genes: sfr:Sfri_1066 or lua:D4A81_07580

Subsystem: Pyruvate metabolism